A KEGG organism pathway
Organism: Mesorhizobium sp. AR10 (Prokaryotes > Bacteria > Alphaproteobacteria > Mesorhizobium)
The steps and any description are KEGG's general ones. This genome's genes are matched to them by orthology.
Only part of this genome's gene assignments is listed here.

[Reaction sequence 1 (genes listed for only part of it)]
1. Malonyl-[acyl-carrier protein] => Malonyl-[acp] methyl ester. Reaction R09543.
2. Malonyl-[acp] methyl ester => 3-Ketoglutaryl-[acp] methyl ester. Malonyl-[acp] methyl ester + Malonyl-[acyl-carrier protein] <=> 3-Ketoglutaryl-[acp] methyl ester + CO2 + Acyl-carrier protein (R10115, EC 2.3.1.41). Catalysed by 3-oxoacyl-[acyl-carrier-protein] synthase I: fabB (LHFGNBLO_000283).
3. 3-Ketoglutaryl-[acp] methyl ester => 3-Hydroxyglutaryl-[acp] methyl ester. 3-Ketoglutaryl-[acp] methyl ester + NADPH + H+ <=> 3-Hydroxyglutaryl-[acp] methyl ester + NADP+ (R10116, EC 1.1.1.100). Catalysed by 3-oxoacyl-[acyl-carrier protein] reductase: LHFGNBLO_004989.
4. 3-Hydroxyglutaryl-[acp] methyl ester => Enoylglutaryl-[acp] methyl ester. 3-Hydroxyglutaryl-[acp] methyl ester <=> Enoylglutaryl-[acp] methyl ester + H2O (R10117, EC 4.2.1.59). Catalysed by 3-hydroxyacyl-[acyl-carrier-protein] dehydratase: fabZ (LHFGNBLO_004042).
5. Enoylglutaryl-[acp] methyl ester => Glutaryl-[acp] methyl ester. Enoylglutaryl-[acp] methyl ester + NADPH + H+ <=> Glutaryl-[acp] methyl ester + NADP+ (R10118, EC 1.3.1.10). Catalysed by enoyl-[acyl-carrier protein] reductase I: fabI (LHFGNBLO_000284), fabI (LHFGNBLO_005437).
6. Glutaryl-[acp] methyl ester => 3-Ketopimeloyl-[acp] methyl ester. Glutaryl-[acp] methyl ester + Malonyl-[acyl-carrier protein] <=> 3-Ketopimeloyl-[acp] methyl ester + CO2 + Acyl-carrier protein (R10119, EC 2.3.1.41). Catalysed by 3-oxoacyl-[acyl-carrier-protein] synthase I: fabB.
7. 3-Ketopimeloyl-[acp] methyl ester => 3-Hydroxypimeloyl-[acp] methyl ester. 3-Ketopimeloyl-[acp] methyl ester + NADPH + H+ <=> 3-Hydroxypimeloyl-[acp] methyl ester + NADP+ (R10120, EC 1.1.1.100). Catalysed by 3-oxoacyl-[acyl-carrier protein] reductase: LHFGNBLO_004989.
8. 3-Hydroxypimeloyl-[acp] methyl ester => Enoylpimeloyl-[acp] methyl ester. 3-Hydroxypimeloyl-[acp] methyl ester <=> Enoylpimeloyl-[acp] methyl ester + H2O (R10121, EC 4.2.1.59). Catalysed by 3-hydroxyacyl-[acyl-carrier-protein] dehydratase: fabZ.
9. Enoylpimeloyl-[acp] methyl ester => Pimeloyl-[acyl-carrier protein] methyl ester. Enoylpimeloyl-[acp] methyl ester + NADPH + H+ <=> Pimeloyl-[acyl-carrier protein] methyl ester + NADP+ (R10122, EC 1.3.1.10). Catalysed by enoyl-[acyl-carrier protein] reductase I: fabI.
10. Pimeloyl-[acyl-carrier protein] methyl ester => Pimeloyl-[acyl-carrier protein]. Reaction R09725.

[Further reactions]
  7,8-Diaminononanoate => Dethiobiotin. ATP + 7,8-Diaminononanoate + CO2 <=> ADP + Orthophosphate + Dethiobiotin (R03182, EC 6.3.3.3). Catalysed by dethiobiotin synthetase: bioD (LHFGNBLO_006506).
  Dethiobiotin => Biotin. Dethiobiotin + Sulfur donor + 2 S-Adenosyl-L-methionine + 2 e- + 2 H+ <=> Biotin + 2 L-Methionine + 2 5'-Deoxyadenosine (R01078, EC 2.8.1.6). Catalysed by biotin synthase: bioB (LHFGNBLO_006508).
  8-Amino-7-(carboxyamino)nonanoate => Dethiobiotin. 8-Amino-7-(carboxyamino)nonanoate + ATP <=> Dethiobiotin + ADP + Orthophosphate (R12934, EC 6.3.3.3). Catalysed by dethiobiotin synthetase: bioD.

Name of this pathway: Biotin metabolism - Mesorhizobium sp. AR10
KEGG pathway mesu00780
Class: Metabolism > Metabolism of cofactors and vitamins

[Modules complete in this genome]
  Biotin biosynthesis, pimeloyl-ACP/CoA => biotin (M00123)
